Lipopolysaccharide biosynthesis in Anaplasma marginale str. Florida
Subsystem of KBase model GCF_000020305.1, a genome-scale metabolic model of Anaplasma marginale str. Florida. It holds 18 reactions.
The model file names no subsystems; reactions are grouped by the subsystem or pathway that their identifiers have in BiGG, VMH, KEGG or MetaCyc, so a group may be only a fragment of its pathway.

1. D-glycero-beta-D-manno-heptose-7-phosphate aldose-ketose-isomerase (rxn03917_c0), EC 5.3.1.28
   Sedoheptulose7-phosphate → D-Glycero-D-manno-heptose7-phosphate  (cytosol)

2. ATP:D-glycero-beta-D-manno-heptose 7-phosphate 1-phosphotransferase (rxn03918_c0), EC 2.7.1.167
   ATP + D-Glycero-D-manno-heptose7-phosphate → ADP + H+ + D-Glycero-D-manno-heptose1-7-bisphosphate  (cytosol)

3. D-glycero-beta-D-manno-heptose 1,7-bisphosphate 7-phosphohydrolase (rxn03919_c0), EC 3.1.3.82
   H2O + D-Glycero-D-manno-heptose1-7-bisphosphate → Phosphate + D-Glycero-D-manno-heptose1-phosphate  (cytosol)

4. ATP:D-glycero-beta-D-manno-heptose 1-phosphate adenylyltransferase (rxn03916_c0), EC 2.7.7.70
   ATP + D-Glycero-D-manno-heptose1-phosphate → PPi + ADP-D-glycero-D-manno-heptose  (cytosol)

5. ADP-D-glycero-D-manno-heptose 6-epimerase (rxn03511_c0), EC 5.1.3.20
   ADP-D-glycero-D-manno-heptose → ADP-L-glycero-D-manno-heptose  (cytosol)

6. (R)-3-Hydroxytetradecanoly-[acyl-carrier-protein]:UDP-N-acetyl-glucosamine 3-O-(3-hydroxytetradecanoyl)transferase (rxn06729_c0), EC 2.3.1.129
   UDP-N-acetylglucosamine + H+ + HMA → UDP-3-O-(beta-hydroxymyristoyl)-N-acetylglucosamine + ACP  (cytosol)

7. UDP-3-O-[(3R)-3-hydroxymyristoyl]-N-acetylglucosamine amidohydrolase (rxn03146_c0), EC 3.5.1.108
   H2O + UDP-3-O-(beta-hydroxymyristoyl)-N-acetylglucosamine → Acetate + UDP-3-O-(beta-hydroxymyristoyl)-D-glucosamine  (cytosol)

8. (3R)-3-hydroxymyristoyl-[acyl-carrier protein]:UDP-3-O-[(3R)-3-hydroxymyristoyl]-alpha-D-glucosamine N-acetyltransferase (rxn06723_c0), EC 2.3.1.191
   UDP-3-O-(beta-hydroxymyristoyl)-D-glucosamine + HMA → UDP-2,3-bis(3-hydroxytetradecanoyl)glucosamine + ACP  (cytosol)

9. UDP-2,3-bis(3-hydroxytetradecanoyl)glucosamine:2,3-bis-(3-hydroxytetradecanoyl)-alpha-D-glucosaminyl-1-phosphate 2,3-bis(3-hydroxytetradecanoyl)-glucosaminyltransferase (rxn03159_c0), EC 2.4.1.182
   UDP-2,3-bis(3-hydroxytetradecanoyl)glucosamine + Lipid X → UDP + Lipid A disaccharide  (cytosol)

10. ATP:2,3,2',3'-tetrakis(3-hydroxytetradecanoyl)-D-glucosaminyl-beta-D-1,6-glucosaminyl-alpha-phosphate 4-O'-phosphotransferase (rxn03181_c0), EC 2.7.1.130
   ATP + Lipid A disaccharide → ADP + H+ + Lipid IV(A)  (cytosol)

11. CMP-3-deoxy-D-manno-oct-2-ulosonate:lipid IVA 3-deoxy-D-manno-oct-2-ulosonate transferase (rxn03182_c0), EC 2.4.99.12
   CMP-KDO + Lipid IV(A) → CMP + H+ + KDO-lipid IV(A)  (cytosol)

12. CMP-3-deoxy-D-manno-oct-2-ulosonate:(KDO)-lipid IVA 3-deoxy-D-manno-oct-2-ulosonate transferase (rxn03439_c0), EC 2.4.99.13
   CMP-KDO + KDO-lipid IV(A) → CMP + H+ + kdo2-lipid iva  (cytosol)

13. Endotoxin Synthesis (lauroyl transferase) (rxn06865_c0), EC 2.3.1.-, 2.3.1.241
   kdo2-lipid iva + Dodecanoyl-ACP → Lauroyl-KDO2-lipid IV(A) + ACP  (cytosol)

14. Endotoxin Synthesis (myristoyl transferase) (rxn06848_c0), EC 2.3.1.-
   Lauroyl-KDO2-lipid IV(A) + Myristoyl-ACP → kdo2-lipid a + ACP  (cytosol)

15. UDP-2,3-bis[(3R)-3-hydroxymyristoyl]-alpha-D-glucosamine 2,3-bis[(3R)-3-hydroxymyristoyl]-beta-D-glucosaminyl 1-phosphate phosphohydrolase (rxn03130_c0), EC 3.6.1.54
   H2O + UDP-2,3-bis(3-hydroxytetradecanoyl)glucosamine → 2 H+ + UMP + Lipid X  (cytosol)

16. phosphoenolpyruvate:D-arabinose-5-phosphate C-(1-carboxyvinyl)transferase (phosphate-hydrolysing, 2-carboxy-2-oxoethyl-forming) (rxn02331_c0), EC 2.5.1.55, 4.1.2.16
   H2O + Phosphoenolpyruvate + D-Arabinose5-phosphate → Phosphate + 3-Deoxy-D-manno-octulosonate8-phosphate  (cytosol)

17. 3-Deoxy-D-manno-octulosonate-8-phosphate 8-phosphohydrolase (rxn02404_c0), EC 3.1.3.45
   H2O + 3-Deoxy-D-manno-octulosonate8-phosphate → Phosphate + KDO  (cytosol)

18. CTP:3-deoxy-D-manno-octulosonate cytidylyltransferase (rxn02405_c0), EC 2.7.7.38
   CTP + KDO → PPi + H+ + CMP-KDO  (cytosol)